Propanoate metabolism in Helicobacter pylori Shi169
Subsystem of 1163741.3 (emmamglass/PATHGENN), a genome-scale metabolic model of Helicobacter pylori Shi169. It holds 5 reactions and 8 genes.
The model file names no subsystems; reactions are grouped by the subsystem or pathway that their identifiers have in BiGG, VMH, KEGG or MetaCyc, so a group may be only a fragment of its pathway.
The model names genes by KEGG entries, such as lok:Loa_02491. These are probably homologs, not this organism's own genes.

1. ATP:propanoate adenyltransferase, EC 6.2.1.1, 6.2.1.17
   Propionate + ATP -> Propionyladenylate + PPi  (cytosol)
   Genes: lok:Loa_02491 or hhp:HPSH112_02285

2. Propionyladenylate:Coa Propionyltransferase, EC 6.2.1.1, 6.2.1.17
   CoA + Propionyladenylate <-> AMP + H+ + Propionyl-CoA  (cytosol)
   Genes: lok:Loa_02491 or hhp:HPSH112_02285

3. 2-oxobutanoate:ferredoxin 2-oxidoreductase (CoA-propanoylating), EC 1.2.7.1, 1.2.7.2
   2-Oxobutyrate + CoA + 2 Oxidizedferredoxin <-> CO2 + H+ + Propionyl-CoA + 2 Reducedferredoxin  (cytosol)
   Genes: hhq:HPSH169_05485 or hps:HPSH_05695 or hhq:HPSH169_05480 or hhp:HPSH112_05490

4. PTAALT-RXN, EC 2.3.1.-, 2.3.1.222, 2.3.1.8
   Phosphate + Propionyl-CoA <-> Propionyl phosphate + CoA  (cytosol)
   Genes: hhq:HPSH169_04590

5. 2-Methylisocitrate Dehydratase, EC 4.2.1.99
   cis-2-Methylaconitate + H2O <-> Methylisocitrate  (cytosol)
   Genes: hhq:HPSH169_03995

Genes: lok:Loa_02491, hhp:HPSH112_02285, hhq:HPSH169_05485, hps:HPSH_05695, hhq:HPSH169_05480, hhp:HPSH112_05490, hhq:HPSH169_04590, hhq:HPSH169_03995